Cell Envelope Biosynthesis in an organism or community that the file does not name
Subsystem of E. coli iJR904 (bioasp/meneco-pp), a genome-scale metabolic model of an organism or community that the file does not name. It holds 111 reactions.
The model file names no subsystems; reactions are grouped by the subsystem or pathway that their identifiers have in BiGG, VMH, KEGG or MetaCyc, so a group may be only a fragment of its pathway.

- (R)-3-Hydroxyoctanoyl-[acyl-carrier protein] → H2O + Trans-Oct-2-enoyl-[acyl-carrier protein] in the cytosol. 3-hydroxyacyl-[acyl-carrier-protein] dehydratase (n-C8:0) (EC 2.3.1.-, 2.3.1.85, 2.3.1.86), no gene assigned.
- H+ + Nicotinamide adenine dinucleotide - reduced + Trans-Oct-2-enoyl-[acyl-carrier protein] → Octanoyl-ACP (n-C8:0ACP) + Nicotinamide adenine dinucleotide in the cytosol. Enoyl-[acyl-carrier-protein] reductase (NADH) (n-C8:0) (EC 2.3.1.-), no gene assigned.
- H+ + Malonyl-[acyl-carrier protein] + Octanoyl-ACP (n-C8:0ACP) → CO2 + ACP + 3-Oxodecanoyl-[acyl-carrier protein] in the cytosol. 3-oxoacyl-[acyl-carrier-protein] synthase (n-C10:0) (EC 2.3.1.86), no gene assigned.
- 3-Oxodecanoyl-[acyl-carrier protein] + H+ + Nicotinamide adenine dinucleotide phosphate - reduced ⇌ Nicotinamide adenine dinucleotide phosphate + (R)-3-Hydroxydecanoyl-[acyl-carrier protein] in the cytosol. 3-oxoacyl-[acyl-carrier-protein] reductase (n-C10:0) (EC 1.1.1.100, 2.3.1.-, 2.3.1.85), no gene assigned.
- (R)-3-Hydroxydecanoyl-[acyl-carrier protein] → H2O + Trans-Dec-2-enoyl-[acyl-carrier protein] in the cytosol. 3-hydroxyacyl-[acyl-carrier-protein] dehydratase (n-C10:0) (EC 2.3.1.-, 2.3.1.85, 2.3.1.86), no gene assigned.
- H+ + Nicotinamide adenine dinucleotide - reduced + Trans-Dec-2-enoyl-[acyl-carrier protein] → Decanoyl-ACP (n-C10:0ACP) + Nicotinamide adenine dinucleotide in the cytosol. Enoyl-[acyl-carrier-protein] reductase (NADH) (n-C10:0) (EC 2.3.1.-), no gene assigned.
- Decanoyl-ACP (n-C10:0ACP) + H+ + Malonyl-[acyl-carrier protein] → CO2 + ACP + 3-Oxododecanoyl-[acyl-carrier protein] in the cytosol. 3-oxoacyl-[acyl-carrier-protein] synthase (n-C12:0) (EC 2.3.1.86), no gene assigned.
- 3-Oxododecanoyl-[acyl-carrier protein] + H+ + Nicotinamide adenine dinucleotide phosphate - reduced ⇌ Nicotinamide adenine dinucleotide phosphate + (R)-3-Hydroxydodecanoyl-[acyl-carrier protein] in the cytosol. 3-oxoacyl-[acyl-carrier-protein] reductase (n-C12:0) (EC 1.1.1.100, 2.3.1.-, 2.3.1.85), no gene assigned.
- (R)-3-Hydroxydodecanoyl-[acyl-carrier protein] → Trans-Dodec-2-enoyl-[acyl-carrier protein] + H2O in the cytosol. 3-hydroxyacyl-[acyl-carrier-protein] dehydratase (n-C12:0) (EC 2.3.1.-, 2.3.1.85, 2.3.1.86), no gene assigned.
- H+ + Nicotinamide adenine dinucleotide - reduced + Trans-Dodec-2-enoyl-[acyl-carrier protein] → Dodecanoyl-ACP (n-C12:0ACP) + Nicotinamide adenine dinucleotide in the cytosol. Enoyl-[acyl-carrier-protein] reductase (NADH) (n-C12:0) (EC 2.3.1.-), no gene assigned.
- Dodecanoyl-ACP (n-C12:0ACP) + H+ + Malonyl-[acyl-carrier protein] → CO2 + ACP + 3-Oxotetradecanoyl-[acyl-carrier protein] in the cytosol. 3-oxoacyl-[acyl-carrier-protein] synthase (n-C14:0) (EC 2.3.1.86), no gene assigned.
- 3-Oxotetradecanoyl-[acyl-carrier protein] + H+ + Nicotinamide adenine dinucleotide phosphate - reduced ⇌ (R)-3-Hydroxytetradecanoyl-[acyl-carrier protein] + Nicotinamide adenine dinucleotide phosphate in the cytosol. 3-oxoacyl-[acyl-carrier-protein] reductase (n-C14:0) (EC 1.1.1.100, 2.3.1.-, 2.3.1.85), no gene assigned.
- (R)-3-Hydroxytetradecanoyl-[acyl-carrier protein] → Trans-Tetradec-2-enoyl-[acyl-carrier protein] + H2O in the cytosol. 3-hydroxyacyl-[acyl-carrier-protein] dehydratase (n-C14:0) (EC 2.3.1.-, 2.3.1.85, 2.3.1.86), no gene assigned.
- H+ + Nicotinamide adenine dinucleotide - reduced + Trans-Tetradec-2-enoyl-[acyl-carrier protein] → Nicotinamide adenine dinucleotide + Myristoyl-ACP (n-C14:0ACP) in the cytosol. Enoyl-[acyl-carrier-protein] reductase (NADH) (n-C14:0) (EC 2.3.1.-), no gene assigned.
- H+ + Malonyl-[acyl-carrier protein] + Myristoyl-ACP (n-C14:0ACP) → CO2 + ACP + 3-Oxohexadecanoyl-[acyl-carrier protein] in the cytosol. 3-oxoacyl-[acyl-carrier-protein] synthase (n-C16:0) (EC 2.3.1.86), no gene assigned.
- 3-Oxohexadecanoyl-[acyl-carrier protein] + H+ + Nicotinamide adenine dinucleotide phosphate - reduced ⇌ R-3-hydroxypalmitoyl-[acyl-carrier protein] + Nicotinamide adenine dinucleotide phosphate in the cytosol. 3-oxoacyl-[acyl-carrier-protein] reductase (n-C16:0) (EC 1.1.1.100, 2.3.1.-, 2.3.1.85), no gene assigned.
- R-3-hydroxypalmitoyl-[acyl-carrier protein] → H2O + Trans-Hexadec-2-enoyl-[acyl-carrier protein] in the cytosol. 3-hydroxyacyl-[acyl-carrier-protein] dehydratase (n-C16:0) (EC 2.3.1.-, 2.3.1.85, 2.3.1.86), no gene assigned.
- H+ + Nicotinamide adenine dinucleotide phosphate - reduced + Trans-Hexadec-2-enoyl-[acyl-carrier protein] → Nicotinamide adenine dinucleotide phosphate + Palmitoyl-ACP (n-C16:0ACP) in the cytosol. Enoyl-[acyl-carrier-protein] reductase (NADPH) (n-C16:0) (EC 1.3.1.10), no gene assigned.
- H+ + Malonyl-[acyl-carrier protein] + Palmitoyl-ACP (n-C16:0ACP) → CO2 + 3-Oxooctadecanoyl-[acyl-carrier protein] + ACP in the cytosol. 3-oxoacyl-[acyl-carrier-protein] synthase (n-C18:0) (EC 2.3.1.41), no gene assigned.
- 3-Oxooctadecanoyl-[acyl-carrier protein] + H+ + Nicotinamide adenine dinucleotide phosphate - reduced ⇌ (R)-3-Hydroxyoctadecanoyl-[acyl-carrier protein] + Nicotinamide adenine dinucleotide phosphate in the cytosol. 3-oxoacyl-[acyl-carrier-protein] reductase (n-C18:0) (EC 1.1.1.100), no gene assigned.
- (R)-3-Hydroxyoctadecanoyl-[acyl-carrier protein] → Trans-octadec-2-enoyl-[acyl-carrier protein] + H2O in the cytosol. 3-hydroxyacyl-[acyl-carrier-protein] dehydratase (n-C18:0) (EC 2.3.1.-, 4.2.1.-, 4.2.1.61), no gene assigned.
- H+ + Nicotinamide adenine dinucleotide - reduced + Trans-octadec-2-enoyl-[acyl-carrier protein] → Nicotinamide adenine dinucleotide + Octadecanoyl-ACP (n-C18:0ACP) in the cytosol. Enoyl-[acyl-carrier-protein] reductase (NADH) (n-C18:0) (EC 1.3.1.9), no gene assigned.
- H+ + Nicotinamide adenine dinucleotide phosphate - reduced + Trans-octadec-2-enoyl-[acyl-carrier protein] → Nicotinamide adenine dinucleotide phosphate + Octadecanoyl-ACP (n-C18:0ACP) in the cytosol. Enoyl-[acyl-carrier-protein] reductase (NADPH) (n-C18:0) (EC 1.3.1.10), no gene assigned.
- ACP + ATP C10H12N5O13P3 + Hexadecanoate (n-C16:0) → Palmitoyl-ACP (n-C16:0ACP) + Diphosphate + AMP C10H12N5O7P in the cytosol. Acyl-[acyl-carrier-protein] synthetase  (n-C16:0) (EC 6.2.1.20), no gene assigned.
- ACP + ATP C10H12N5O13P3 + Octadecenoate (n-C18:1) → Cis-octadec-11-enoyl-[acyl-carrier protein] (n-C18:1) + Diphosphate + AMP C10H12N5O7P in the cytosol. Acyl-[acyl-carrier-protein] synthetase  (n-C18:1), no gene assigned.
- ACP + ATP C10H12N5O13P3 + Dodecanoate (n-C12:0) → Dodecanoyl-ACP (n-C12:0ACP) + Diphosphate + AMP C10H12N5O7P in the cytosol. Acyl-[acyl-carrier-protein] synthetase  (n-C12:0) (EC 6.2.1.), no gene assigned.
- Dodecanoyl-ACP (n-C12:0ACP) + H2O → Dodecanoate (n-C12:0) + H+ + ACP in the cytosol. Fatty-acyl-ACP hydrolase (EC 3.1.2.21), no gene assigned.
- ACP + ATP C10H12N5O13P3 + Octanoate (n-C8:0) → Octanoyl-ACP (n-C8:0ACP) + Diphosphate + AMP C10H12N5O7P in the cytosol. Acyl-[acyl-carrier-protein] synthetase  (n-C8:0) (EC 6.2.1.), no gene assigned.
- H2O + Octanoyl-ACP (n-C8:0ACP) → H+ + ACP + Octanoate (n-C8:0) in the cytosol. Fatty-acyl-ACP hydrolase (EC 3.1.2.21), no gene assigned.
- H2O + Myristoyl-ACP (n-C14:0ACP) → H+ + Tetradecanoate (n-C14:0) + ACP in the cytosol. Fatty-acyl-ACP hydrolase (EC 3.1.2.14), no gene assigned.
- H+ + Nicotinamide adenine dinucleotide phosphate - reduced + Trans-Tetradec-2-enoyl-[acyl-carrier protein] → Nicotinamide adenine dinucleotide phosphate + Myristoyl-ACP (n-C14:0ACP) in the cytosol. Enoyl-[acyl-carrier-protein] reductase (NADPH) (n-C14:0) (EC 2.3.1.86), no gene assigned.
- Decanoyl-ACP (n-C10:0ACP) + H2O → H+ + ACP + Decanoate (n-C10:0) in the cytosol. Fatty-acyl-ACP hydrolase (EC 3.1.2.21), no gene assigned.
- H+ + Nicotinamide adenine dinucleotide phosphate - reduced + Trans-Dec-2-enoyl-[acyl-carrier protein] → Nicotinamide adenine dinucleotide phosphate + Decanoyl-ACP (n-C10:0ACP) in the cytosol. Enoyl-[acyl-carrier-protein] reductase (NADPH) (n-C10:0) (EC 2.3.1.86), no gene assigned.
- Trans-Dec-2-enoyl-[acyl-carrier protein] ⇌ Cis-dec-3-enoyl-[acyl-carrier protein] (n-C10:1) in the cytosol. Trans-2-decenoyl-ACP isomerase, no gene assigned.
- Cis-dec-3-enoyl-[acyl-carrier protein] (n-C10:1) + H+ + Malonyl-[acyl-carrier protein] → CO2 + ACP + 3-oxo-cis-dodec-5-enoyl-[acyl-carrier protein] in the cytosol. 3-oxoacyl-[acyl-carrier-protein] synthase (n-C12:1) (EC 2.3.1.41), no gene assigned.
- H+ + Nicotinamide adenine dinucleotide phosphate - reduced + Trans-Oct-2-enoyl-[acyl-carrier protein] → Nicotinamide adenine dinucleotide phosphate + Octanoyl-ACP (n-C8:0ACP) in the cytosol. Enoyl-[acyl-carrier-protein] reductase (NADPH) (n-C8:0) (EC 2.3.1.86), no gene assigned.
- Acetoacetyl-ACP + H+ + Nicotinamide adenine dinucleotide phosphate - reduced ⇌ Nicotinamide adenine dinucleotide phosphate + (3R)-3-Hydroxyacyl-[acyl-carrier protein] in the cytosol. 3-oxoacyl-[acyl-carrier-protein] reductase (n-C4:0) (EC 1.1.1.100), no gene assigned.
- (3R)-3-Hydroxyacyl-[acyl-carrier protein] → H2O + But-2-enoyl-[acyl-carrier protein] in the cytosol. 3-hydroxyacyl-[acyl-carrier-protein] dehydratase (n-C4:0) (EC 4.2.1.58), no gene assigned.
- But-2-enoyl-[acyl-carrier protein] + H+ + Nicotinamide adenine dinucleotide - reduced → Butyryl-ACP (n-C4:0ACP) + Nicotinamide adenine dinucleotide in the cytosol. Enoyl-[acyl-carrier-protein] reductase (NADH) (n-C4:0) (EC 2.3.1.-), no gene assigned.
- Butyryl-ACP (n-C4:0ACP) + H+ + Malonyl-[acyl-carrier protein] → CO2 + ACP + 3-Oxohexanoyl-[acyl-carrier protein] in the cytosol. 3-oxoacyl-[acyl-carrier-protein] synthase (n-C6:0) (EC 2.3.1.86), no gene assigned.
- 3-Oxohexanoyl-[acyl-carrier protein] + H+ + Nicotinamide adenine dinucleotide phosphate - reduced ⇌ Nicotinamide adenine dinucleotide phosphate + (R)-3-Hydroxyhexanoyl-[acyl-carrier protein] in the cytosol. 3-oxoacyl-[acyl-carrier-protein] reductase (n-C6:0) (EC 1.1.1.100, 2.3.1.-, 2.3.1.85), no gene assigned.
- (R)-3-Hydroxyhexanoyl-[acyl-carrier protein] → Trans-Hex-2-enoyl-[acyl-carrier protein] + H2O in the cytosol. 3-hydroxyacyl-[acyl-carrier-protein] dehydratase (n-C6:0) (EC 2.3.1.-, 2.3.1.85, 2.3.1.86), no gene assigned.
- H+ + Nicotinamide adenine dinucleotide - reduced + Trans-Hex-2-enoyl-[acyl-carrier protein] → Nicotinamide adenine dinucleotide + Hexanoyl-ACP (n-C6:0ACP) in the cytosol. Enoyl-[acyl-carrier-protein] reductase (NADH) (n-C6:0) (EC 2.3.1.-), no gene assigned.
- H+ + Hexanoyl-ACP (n-C6:0ACP) + Malonyl-[acyl-carrier protein] → CO2 + ACP + 3-Oxooctanoyl-[acyl-carrier protein] in the cytosol. 3-oxoacyl-[acyl-carrier-protein] synthase (n-C8:0) (EC 2.3.1.86), no gene assigned.
- H+ + Nicotinamide adenine dinucleotide phosphate - reduced + Trans-Hex-2-enoyl-[acyl-carrier protein] → Nicotinamide adenine dinucleotide phosphate + Hexanoyl-ACP (n-C6:0ACP) in the cytosol. Enoyl-[acyl-carrier-protein] reductase (NADPH) (n-C6:0) (EC 2.3.1.86), no gene assigned.
- But-2-enoyl-[acyl-carrier protein] + H+ + Nicotinamide adenine dinucleotide phosphate - reduced → Nicotinamide adenine dinucleotide phosphate + Butyryl-ACP (n-C4:0ACP) in the cytosol. Enoyl-[acyl-carrier-protein] reductase (NADPH) (n-C4:0) (EC 2.3.1.86), no gene assigned.
- 2 ala-D + ATP C10H12N5O13P3 ⇌ ADP C10H12N5O10P2 + H+ + D-Alanyl-D-alanine + Phosphate in the cytosol. D-alanine-D-alanine ligase (reversible) (EC 6.3.2.4), no gene assigned.
- D-Alanyl-D-alanine + ATP C10H12N5O13P3 + UDP-N-acetylmuramoyl-L-alanyl-D-gamma-glutamyl-meso-2,6-diaminopimelate → ADP C10H12N5O10P2 + H+ + Phosphate + UDP-N-acetylmuramoyl-L-alanyl-D-glutamyl-meso-2,6-diaminopimeloyl-D-alanyl-D-alanine in the cytosol. UDP-N-acetylmuramoyl-L-alanyl-D-glutamyl-meso-2,6-diaminopimeloyl-D-alanyl-D-alanine synthetase (EC 6.3.2.10), no gene assigned.
- Undecaprenyl phosphate + UDP-N-acetylmuramoyl-L-alanyl-D-glutamyl-meso-2,6-diaminopimeloyl-D-alanyl-D-alanine → Undecaprenyl-diphospho-N-acetylmuramoyl-L-alanyl-D-glutamyl-meso-2,6-diaminopimeloyl-D-alanyl-D-alanine + UMP C9H11N2O9P in the cytosol. Phospho-N-acetylmuramoyl-pentapeptide-transferase (meso-2,6-diaminopimelate) (EC 2.7.8.13), no gene assigned.
- UDP-N-acetyl-D-glucosamine + Undecaprenyl-diphospho-N-acetylmuramoyl-L-alanyl-D-glutamyl-meso-2,6-diaminopimeloyl-D-alanyl-D-alanine → H+ + Undecaprenyl-diphospho-N-acetylmuramoyl-(N-acetylglucosamine)-L-ala-D-glu-meso-2,6-diaminopimeloyl-D-ala-D-ala + UDP C9H11N2O12P2 in the cytosol. UDP-N-acetylglucosamine-N-acetylmuramyl-(pentapeptide)pyrophosphoryl-undecaprenol N-acetylglucosamine transferase (EC 2.4.1.227), no gene assigned.
- H+ + Nicotinamide adenine dinucleotide - reduced + Trans-3-cis-5-dodecenoyl-[acyl-carrier protein] → Cis-dodec-5-enoyl-[acyl-carrier protein] (n-C12:1) + Nicotinamide adenine dinucleotide in the cytosol. Enoyl-[acyl-carrier-protein] reductase (NADH) (n-C12:1) (EC 1.3.1.9), no gene assigned.
- Cis-dodec-5-enoyl-[acyl-carrier protein] (n-C12:1) + H+ + Malonyl-[acyl-carrier protein] → CO2 + 3-oxo-cis-myristol-7-eoyl-[acyl-carrier protein] + ACP in the cytosol. 3-oxoacyl-[acyl-carrier-protein] synthase (n-C14:1) (EC 2.3.1.41), no gene assigned.
- 3-oxo-cis-myristol-7-eoyl-[acyl-carrier protein] + H+ + Nicotinamide adenine dinucleotide phosphate - reduced → Nicotinamide adenine dinucleotide phosphate + (R)-3-hydroxy-cis-myristol-7-eoyl-[acyl-carrier protein] in the cytosol. 3-oxoacyl-[acyl-carrier-protein] reductase (n-C14:1) (EC 1.1.1.100), no gene assigned.
- H+ + Nicotinamide adenine dinucleotide phosphate - reduced + Trans-3-cis-5-dodecenoyl-[acyl-carrier protein] → Nicotinamide adenine dinucleotide phosphate + Cis-dodec-5-enoyl-[acyl-carrier protein] (n-C12:1) in the cytosol. Enoyl-[acyl-carrier-protein] reductase (NADPH) (n-C12:1) (EC 1.3.1.10), no gene assigned.
- H+ + Nicotinamide adenine dinucleotide - reduced + Trans-3-cis-7-myristoleoyl-[acyl-carrier protein] → Cis-tetradec-7-enoyl-[acyl-carrier protein] (n-C14:1) + Nicotinamide adenine dinucleotide in the cytosol. Enoyl-[acyl-carrier-protein] reductase (NADH) (n-C14:1) (EC 1.3.1.9), no gene assigned.
- H+ + Malonyl-[acyl-carrier protein] + Cis-tetradec-7-enoyl-[acyl-carrier protein] (n-C14:1) → CO2 + 3-oxo-cis-palm-9-eoyl-[acyl-carrier protein] + ACP in the cytosol. 3-oxoacyl-[acyl-carrier-protein] synthase (n-C16:1) (EC 2.3.1.41), no gene assigned.
- 3-oxo-cis-palm-9-eoyl-[acyl-carrier protein] + H+ + Nicotinamide adenine dinucleotide phosphate - reduced → Nicotinamide adenine dinucleotide phosphate + (R)-3-hydroxy-cis-palm-9-eoyl-[acyl-carrier protein] in the cytosol. 3-oxoacyl-[acyl-carrier-protein] reductase (n-C16:1) (EC 1.1.1.100), no gene assigned.
- H2O + Cis-tetradec-7-enoyl-[acyl-carrier protein] (n-C14:1) → H+ + ACP + Tetradecenoate (n-C14:1) in the cytosol. Fatty-acyl-ACP hydrolase (EC 3.1.2.14), no gene assigned.
- H+ + Nicotinamide adenine dinucleotide phosphate - reduced + Trans-3-cis-7-myristoleoyl-[acyl-carrier protein] → Nicotinamide adenine dinucleotide phosphate + Cis-tetradec-7-enoyl-[acyl-carrier protein] (n-C14:1) in the cytosol. Enoyl-[acyl-carrier-protein] reductase (NADPH) (n-C14:1) (EC 1.3.1.10), no gene assigned.
- H+ + Nicotinamide adenine dinucleotide - reduced + Trans-3-cis-9-palmitoleoyl-[acyl-carrier protein] → Cis-hexadec-9-enoyl-[acyl-carrier protein] (n-C16:1) + Nicotinamide adenine dinucleotide in the cytosol. Enoyl-[acyl-carrier-protein] reductase (NADH) (n-C16:1) (EC 1.3.1.9), no gene assigned.
- H+ + Cis-hexadec-9-enoyl-[acyl-carrier protein] (n-C16:1) + Malonyl-[acyl-carrier protein] → CO2 + 3-oxo-cis-vacc-11-enoyl-[acyl-carrier protein] + ACP in the cytosol. 3-oxoacyl-[acyl-carrier-protein] synthase (n-C18:1) (EC 2.3.1.179), no gene assigned.
- 3-oxo-cis-vacc-11-enoyl-[acyl-carrier protein] + H+ + Nicotinamide adenine dinucleotide phosphate - reduced → Nicotinamide adenine dinucleotide phosphate + (R)-3-hydroxy-cis-vacc-11-enoyl-[acyl-carrier protein] in the cytosol. 3-oxoacyl-[acyl-carrier-protein] reductase (n-C18:1) (EC 1.1.1.100), no gene assigned.
- H2O + Cis-hexadec-9-enoyl-[acyl-carrier protein] (n-C16:1) → H+ + Hexadecenoate (n-C16:1) + ACP in the cytosol. Fatty-acyl-ACP hydrolase (EC 3.1.2.14), no gene assigned.
- H+ + Nicotinamide adenine dinucleotide phosphate - reduced + Trans-3-cis-9-palmitoleoyl-[acyl-carrier protein] → Nicotinamide adenine dinucleotide phosphate + Cis-hexadec-9-enoyl-[acyl-carrier protein] (n-C16:1) in the cytosol. Enoyl-[acyl-carrier-protein] reductase (NADPH) (n-C16:1) (EC 1.3.1.10), no gene assigned.
- H+ + Nicotinamide adenine dinucleotide - reduced + Trans-3-cis-11-vacceoyl-[acyl-carrier protein] → Cis-octadec-11-enoyl-[acyl-carrier protein] (n-C18:1) + Nicotinamide adenine dinucleotide in the cytosol. Enoyl-[acyl-carrier-protein] reductase (NADH) (n-C18:1) (EC 1.3.1.9), no gene assigned.
- H+ + Nicotinamide adenine dinucleotide phosphate - reduced + Trans-3-cis-11-vacceoyl-[acyl-carrier protein] → Cis-octadec-11-enoyl-[acyl-carrier protein] (n-C18:1) + Nicotinamide adenine dinucleotide phosphate in the cytosol. Enoyl-[acyl-carrier-protein] reductase (NADPH) (n-C18:1) (EC 1.3.1.10), no gene assigned.
- Ethanolamine → Ammonium + Acetaldehyde in the cytosol. Ethanolamine ammonia-lyase (EC 4.3.1.7), no gene assigned.
- ATP C10H12N5O13P3 [cytosol] + Coenzyme A [cytosol] + Decanoate (n-C10:0) [periplasm] + H+ [periplasm] → H+ [cytosol] + Decanoyl-CoA (n-C10:0CoA) [cytosol] + Diphosphate [cytosol] + AMP C10H12N5O7P [cytosol]. Fatty-acid-CoA ligase (decanoate transport via vectoral Co-A coupling), no gene assigned.
- Decanoyl-CoA (n-C10:0CoA) + H2O → H+ + Coenzyme A + Decanoate (n-C10:0) in the cytosol. Fatty-acid-CoA thioesterase (decanoate) (EC 3.1.2.2), no gene assigned.
- ATP C10H12N5O13P3 [cytosol] + Coenzyme A [cytosol] + Dodecanoate (n-C12:0) [periplasm] + H+ [periplasm] → H+ [cytosol] + Diphosphate [cytosol] + AMP C10H12N5O7P [cytosol] + Dodecanoyl-CoA (n-C12:0CoA) [cytosol]. Fatty-acid-CoA ligase (dodecanoate transport via vectoral Co-A coupling), no gene assigned.
- Dodecanoyl-CoA (n-C12:0CoA) + H2O → Dodecanoate (n-C12:0) + H+ + Coenzyme A in the cytosol. Fatty-acid-CoA thioesterase (dodecanoate) (EC 3.1.2.2), no gene assigned.
- ATP C10H12N5O13P3 [cytosol] + Coenzyme A [cytosol] + H+ [periplasm] + Tetradecanoate (n-C14:0) [periplasm] → H+ [cytosol] + Tetradecanoyl-CoA (n-C14:0CoA) [cytosol] + Diphosphate [cytosol] + AMP C10H12N5O7P [cytosol]. Fatty-acid-CoA ligase (tetradecanoate transport via vectoral Co-A coupling), no gene assigned.
- ATP C10H12N5O13P3 [cytosol] + Coenzyme A [cytosol] + H+ [periplasm] + Tetradecenoate (n-C14:1) [periplasm] → Tetradecenoyl-CoA (n-C14:1CoA) [cytosol] + H+ [cytosol] + Diphosphate [cytosol] + AMP C10H12N5O7P [cytosol]. Fatty-acid-CoA ligase (tetradecenoate transport via vectoral Co-A coupling), no gene assigned.
- ATP C10H12N5O13P3 [cytosol] + Coenzyme A [cytosol] + H+ [periplasm] + Hexadecanoate (n-C16:0) [periplasm] → H+ [cytosol] + Palmitoyl-CoA (n-C16:0CoA) [cytosol] + Diphosphate [cytosol] + AMP C10H12N5O7P [cytosol]. Fatty-acid-CoA ligase (hexadecanoate transport via vectoral Co-A coupling), no gene assigned.
- H2O + Palmitoyl-CoA (n-C16:0CoA) → H+ + Hexadecanoate (n-C16:0) + Coenzyme A in the cytosol. Fatty-acid-CoA thioesterase (hexadecanoate) (EC 3.1.2.2, 3.1.2.22), no gene assigned.
- ATP C10H12N5O13P3 [cytosol] + Coenzyme A [cytosol] + H+ [periplasm] + Hexadecenoate (n-C16:1) [periplasm] → H+ [cytosol] + Hexadecenoyl-CoA (n-C16:1CoA) [cytosol] + Diphosphate [cytosol] + AMP C10H12N5O7P [cytosol]. Fatty-acid-CoA ligase (hexadecenoate transport via vectoral Co-A coupling), no gene assigned.
- H2O + Hexadecenoyl-CoA (n-C16:1CoA) → H+ + Hexadecenoate (n-C16:1) + Coenzyme A in the cytosol. Fatty-acid-CoA thioesterase (hexadecenoate), no gene assigned.
- ATP C10H12N5O13P3 [cytosol] + Coenzyme A [cytosol] + H+ [periplasm] + Octadecanoate (n-C18:0) [periplasm] → Stearoyl-CoA (n-C18:0CoA) [cytosol] + H+ [cytosol] + Diphosphate [cytosol] + AMP C10H12N5O7P [cytosol]. Fatty-acid-CoA ligase (octadecanoate transport via vectoral Co-A coupling), no gene assigned.
- ATP C10H12N5O13P3 [cytosol] + Coenzyme A [cytosol] + H+ [periplasm] + Octadecenoate (n-C18:1) [periplasm] → H+ [cytosol] + Octadecenoyl-CoA (n-C18:1CoA) [cytosol] + Diphosphate [cytosol] + AMP C10H12N5O7P [cytosol]. Fatty-acid-CoA ligase (octadecenoate transport via vectoral Co-A coupling), no gene assigned.
- H2O + Octadecenoyl-CoA (n-C18:1CoA) → H+ + Octadecenoate (n-C18:1) + Coenzyme A in the cytosol. Fatty-acid-CoA thioesterase (octadecenoate), no gene assigned.
- ATP C10H12N5O13P3 [cytosol] + Coenzyme A [cytosol] + H+ [periplasm] + Hexanoate (n-C6:0) [periplasm] → H+ [cytosol] + Hexanoyl-CoA (n-C6:0CoA) [cytosol] + Diphosphate [cytosol] + AMP C10H12N5O7P [cytosol]. Fatty-acid-CoA ligase (hexanoate transport via vectoral Co-A coupling), no gene assigned.
- H2O + Hexanoyl-CoA (n-C6:0CoA) → Hexanoate (n-C6:0) + H+ + Coenzyme A in the cytosol. Fatty-acid-CoA thioesterase (hexanoate), no gene assigned.
- ATP C10H12N5O13P3 [cytosol] + Coenzyme A [cytosol] + H+ [periplasm] + Octanoate (n-C8:0) [periplasm] → Octanoyl-CoA (n-C8:0CoA) [cytosol] + H+ [cytosol] + Diphosphate [cytosol] + AMP C10H12N5O7P [cytosol]. Fatty-acid-CoA ligase (octanoate transport via vectoral Co-A coupling), no gene assigned.
- H2O + Octanoyl-CoA (n-C8:0CoA) → H+ + Octanoate (n-C8:0) + Coenzyme A in the cytosol. Fatty-acid-CoA thioesterase (octanoate), no gene assigned.
- Acetyl-CoA + D-Glucosamine 1-phosphate → H+ + N-Acetyl-D-glucosamine 1-phosphate + Coenzyme A in the cytosol. Glucosamine-1-phosphate N-acetyltransferase (EC 2.3.1.157, 2.3.1.4), no gene assigned.
- N-Acetyl-D-glucosamine 1-phosphate + H+ + UTP C9H11N2O15P3 → UDP-N-acetyl-D-glucosamine + Diphosphate in the cytosol. UDP-N-acetylglucosamine diphosphorylase (EC 2.7.7.23), no gene assigned.
- UDP-N-acetyl-D-glucosamine ⇌ UDP-N-acetyl-D-mannosamine in the cytosol. UDP-N-acetylglucosamine 2-epimerase (EC 5.1.3.14), no gene assigned.
- H2O + 2 Nicotinamide adenine dinucleotide + UDP-N-acetyl-D-mannosamine → 3 H+ + UDP-N-acetyl-D-mannosaminouronate + 2 Nicotinamide adenine dinucleotide - reduced in the cytosol. UDP-N-acetyl-D-mannosamine oxidoreductase (EC 1.1.1.336), no gene assigned.
- UDP-N-acetyl-D-mannosaminouronate + Undecaprenyl diphospho N-acetyl-glucosamine → H+ + Undecaprenyl-diphospho-N-acetylglucosamine-N-acetylmannosaminuronate + UDP C9H11N2O12P2 in the cytosol. UDP-N-acetyl-D-mannosaminuronic acid transferase (EC 2.4.1.180), no gene assigned.
- DTDP-4-acetamido-4,6-dideoxy-D-galactose + Undecaprenyl-diphospho-N-acetylglucosamine-N-acetylmannosaminuronate → H+ + DTDP C10H13N2O11P2 + Undecaprenyl-diphospho N-acetylglucosamine-N-acetylmannosaminuronate-N-acetamido-4,6-dideoxy-D-galactose in the cytosol. DTDP-N-4-acetamido-4,6-dideoxy-D-galactose transferase (EC 2.4.1.325), no gene assigned.
- DTTP C10H13N2O14P3 + D-Glucose 1-phosphate + H+ → DTDPglucose + Diphosphate in the cytosol. Glucose-1-phosphate thymidylyltransferase (EC 2.7.7.24), no gene assigned.
- D-Glucose 1-phosphate + H+ + UTP C9H11N2O15P3 → UDPglucose + Diphosphate in the cytosol. UTP-glucose-1-phosphate uridylyltransferase (irreversible) (EC 2.7.7.64, 2.7.7.9), no gene assigned.
- H2O + 2 Nicotinamide adenine dinucleotide + UDPglucose → 3 H+ + UDP-D-glucuronate + 2 Nicotinamide adenine dinucleotide - reduced in the cytosol. UDPglucose 6-dehydrogenase (EC 1.1.1.22), no gene assigned.
- glu-D ⇌ glu-L in the cytosol. Glutamate racemase (EC 5.1.1.3), no gene assigned.
- DTDP-4-dehydro-6-deoxy-D-glucose + glu-L → 2-Oxoglutarate + DTDP-4-amino-4,6-dideoxy-D-galactose in the cytosol. DTDP-4-amino-4,6-dideoxy-D-glucose transaminase (EC 2.6.1.59), no gene assigned.
- H2O + mi1p-D → Myo-Inositol + Phosphate in the cytosol. Myo-inositol 1-phosphatase (EC 3.1.3.25), no gene assigned.
- D-Glucosamine 1-phosphate ⇌ D-Glucosamine 6-phosphate in the cytosol. Phosphoglucosamine mutase (EC 5.4.2.10), no gene assigned.
- DTDP-4-dehydro-6-deoxy-D-glucose → DTDP-4-dehydro-6-deoxy-L-mannose in the cytosol. DTDP-4-dehydrorhamnose 3,5-epimerase (EC 5.1.3.13), no gene assigned.
- DTDP-4-dehydro-6-deoxy-L-mannose + H+ + Nicotinamide adenine dinucleotide phosphate - reduced → Nicotinamide adenine dinucleotide phosphate + DTDP-L-rhamnose in the cytosol. DTDP-4-dehydrorhamnose reductase (EC 1.1.1.133), no gene assigned.
- Meso-2,6-Diaminoheptanedioate + ATP C10H12N5O13P3 + UDP-N-acetylmuramoyl-L-alanyl-D-glutamate → ADP C10H12N5O10P2 + H+ + UDP-N-acetylmuramoyl-L-alanyl-D-gamma-glutamyl-meso-2,6-diaminopimelate + Phosphate in the cytosol. UDP-N-acetylmuramoyl-L-alanyl-D-glutamyl-meso-2,6-diaminopimelate synthetase (EC 6.3.2.13), no gene assigned.
- H+ + Nicotinamide adenine dinucleotide phosphate - reduced + UDP-N-acetyl-3-O-(1-carboxyvinyl)-D-glucosamine → Nicotinamide adenine dinucleotide phosphate + UDP-N-acetylmuramate in the cytosol. UDP-N-acetylenolpyruvoylglucosamine reductase (EC 1.3.1.98), no gene assigned.
- ala-L + ATP C10H12N5O13P3 + UDP-N-acetylmuramate → ADP C10H12N5O10P2 + H+ + Phosphate + UDP-N-acetylmuramoyl-L-alanine in the cytosol. UDP-N-acetylmuramoyl-L-alanine synthetase (EC 6.3.2.8), no gene assigned.
- H2O + Undecaprenyl diphosphate → H+ + Undecaprenyl phosphate + Phosphate in the cytosol. Undecaprenyl-diphosphatase, no gene assigned.
- H2O + Undecaprenyl diphosphate → Phosphate + Undecaprenyl phosphate + H+ in the periplasm. Undecaprenyl-diphosphatase (periplasm), no gene assigned.
- UDPgalactose → UDP-D-galacto-1,4-furanose in the cytosol. UDPgalactopyranose mutase (EC 5.4.99.9), no gene assigned.
- GDP-4-dehydro-6-deoxy-D-mannose → GDP-4-oxo-L-fucose in the cytosol. GDP-4-dehydro-6-deoxy-D-mannose epimerase (EC 5), no gene assigned.
- GDP-4-oxo-L-fucose + H+ + Nicotinamide adenine dinucleotide phosphate - reduced → Nicotinamide adenine dinucleotide phosphate + GDP-L-fucose in the cytosol. GDP-4-oxo-L-fucose reductase (EC 1.1.1.271), no gene assigned.
- GDP-D-mannose + H2O → H+ + D-Mannose + GDP C10H12N5O11P2 in the cytosol. GDP-mannose mannosyl hydrolase, no gene assigned.
- GDP-D-mannose + H2O → D-Mannose 1-phosphate + 2 H+ + GMP C10H12N5O8P in the cytosol. GDP-mannose phyrophosphatase (EC 3.6.1.-, 3.6.1.21), no gene assigned.
- GDP C10H12N5O11P2 + H+ + D-Mannose 1-phosphate → Phosphate + GDP-D-mannose in the cytosol. Mannose-1-phosphate guanylyltransferase (GDP) (EC 2.7.7.22), no gene assigned.
- GDP-D-mannose → GDP-4-dehydro-6-deoxy-D-mannose + H2O in the cytosol. GDP-D-mannose dehydratase (EC 4.2.1.47), no gene assigned.